Beta-alanine metabolism in Clostridium botulinum F str 230613
Subsystem of AGORA2 Clostridium botulinum F str 230613, a genome-scale metabolic model of Clostridium botulinum F str 230613, version 2.01. It holds 4 reactions and 3 genes.

1. Aminobutyraldehyde Dehydrogenase, EC 1.2.1.-, 1.2.1.19, 1.2.1.3
   4-Aminobutanal + Water + Nicotinamide adenine dinucleotide → 4-Aminobutanoate + 2 proton + Nicotinamide adenine dinucleotide - reduced  (cytosol)
   Genes: ((g.3249.peg.698)) or ((g.3249.peg.2896))

2. 4-Aminobutyraldehyde:nad[c]+ oxidoreductase, EC 1.2.1.3
   4-Aminobutanal + Water + Nicotinamide adenine dinucleotide phosphate ⇌ 4-Aminobutanoate + 2 proton + Nicotinamide adenine dinucleotide phosphate - reduced  (cytosol)
   Genes: g.3249.peg.698

3. Aspartate 1-Decarboxylase, EC 4.1.1.11, 4.1.1.15
   L-aspartate + proton → beta-alanine + Carbon dioxide  (cytosol)
   Genes: 758678.3.460.peg

4. Beta-Aminopropion Aldehyde:NAD+ Oxidoreductase
   beta-Aminopropion aldehyde + Water + Nicotinamide adenine dinucleotide → beta-alanine + 2 proton + Nicotinamide adenine dinucleotide - reduced  (cytosol)
   Genes: g.3249.peg.698